Model Exported from COBRA Toolbox (pwendering/COMMIT): genome-scale metabolic model of an organism or community that the file does not name
File Soil745.xml in the GitHub repository pwendering/COMMIT.

The model has 2412 reactions, 1345 metabolites and 1278 genes. Metabolites by compartment: cytosol 1145, extracellular space 200.
The model file names no subsystems; reactions are grouped by the subsystem or pathway that their identifiers have in BiGG, VMH, KEGG or MetaCyc, so a group may be only a fragment of its pathway.

Subsystems (reactions, genes):
- Reactions with no subsystem: 1981, 1003
- Transport: 335, 311
- Exchange and demand reactions: 90, 0
- sulfide oxidation IV (metazoa): 2, 2
- L-phenylalanine degradation VI (Stickland reaction): 1, 2
- Butanoate metabolism: 1, 3
- coenzyme B/coenzyme M regeneration V (formate-dependent): 1, 2
- ectoine degradation: 1, 2

Biomass reaction BIOMASS_Reaction: 0.00650293 Fe2+ + 0.214074 L-Proline + 0.000557809 Coenzyme A + 0.139553 UTP + 0.00504062 Calcium + 0.0917461 L-Histidine + 0.436303 L-Leucine + 0.245675 L-Threonine + 0.233442 L-Asparagine + 0.000330231 Zinc + 0.000215957 S-Adenosyl-L-methionine + 0.000215957 Pyridoxal 5'-phosphate + 0.000215957 5,10-Methylenetetrahydrofolate + 0.00756142 Fe3+ + 0.409798 L-Valine + 47.0666 H2O + 9.68419e-05 Menaquinol 8 + 0.000669178 Mn2+ + 0.281354 L-Isoleucine + 0.000215957 10-Formyltetrahydrofolate + 0.000215957 Thiamine diphosphate + 0.000215957 Riboflavin + 0.0253397 DATP + 0.59329 Glycine + 52.4155 ATP + 0.497466 L-Alanine + 0.000215957 Flavin adenine dinucleotide oxidized + 0.0261638 DGTP + 0.0261638 DCTP + 0.254849 L-Glutamine + 0.0253397 DTTP + 0.233442 L-Aspartate + 0.00504062 Chloride + 0.000432883 Nicotinamide adenine dinucleotide phosphate + 0.208303 GTP + 0.208977 L-Serine + 0.0886878 L-Cysteine + 0.004201 Sulfate + 0.148832 L-Methionine + 0.129292 CTP + 0.000686609 Cu2+ + 0.00840103 Magnesium + 0.286451 L-Arginine + 0.133541 L-Tyrosine + 0.332324 L-Lysine + 0.000215957 5,6,7,8-Tetrahydrofolate + 0.00177318 Nicotinamide adenine dinucleotide + 0.254849 L-Glutamate + 9.68419e-05 Co2+ + 0.0550478 L-Tryptophan + 0.189029 Potassium + 0.179414 L-Phenylalanine + 0.0968419 Undecaprenyl-diphospho-N-acetylmuramoyl-(N-acetylglucosamine)-L-ala-D-glu-meso-2,6-diaminopimeloyl-D-ala-D-ala => 52.2462 H+ + 0.749462 Diphosphate + 52.2462 ADP + 52.242 Phosphate + Biomass